# Pyruvate metabolism - Cupriavidus necator H16
KEGG pathway reh00620
Organism: Cupriavidus necator H16 (Prokaryotes > Bacteria > Betaproteobacteria > Cupriavidus)
Derived from the reference map by orthology, which does not show that the pathway is active here.
Class: Metabolism > Carbohydrate metabolism

Pyruvate oxidation, pyruvate => acetyl-CoA (module M00307, complete in this genome):
1. Pyruvate + Thiamin diphosphate => 2-(alpha-Hydroxyethyl)thiamine diphosphate. Pyruvate + Thiamin diphosphate <=> 2-(alpha-Hydroxyethyl)thiamine diphosphate + CO2 (R00014, EC 1.2.4.1). Catalysed by pyruvate dehydrogenase E1 component: pdhA1 (H16_A1374), pdhA2 (H16_A1753), aceE (H16_B1300).
2. 2-(alpha-Hydroxyethyl)thiamine diphosphate + Enzyme N6-(lipoyl)lysine <=> [Dihydrolipoyllysine-residue acetyltransferase] S-acetyldihydrolipoyllysine + Thiamin diphosphate (R03270, EC 1.2.4.1). Catalysed by pyruvate dehydrogenase E1 component: pdhA1, pdhA2, aceE.
3. [Dihydrolipoyllysine-residue acetyltransferase] S-acetyldihydrolipoyllysine <=> Acetyl-CoA + Enzyme N6-(dihydrolipoyl)lysine. Acetyl-CoA + Enzyme N6-(dihydrolipoyl)lysine <=> CoA + [Dihydrolipoyllysine-residue acetyltransferase] S-acetyldihydrolipoyllysine (R02569, EC 2.3.1.12). Catalysed by pyruvate dehydrogenase E2 component (dihydrolipoyllysine-residue acetyltransferase): pdhB (H16_A1375), acoC (H16_B0146).
* Alternative to steps 1-3: Pyruvate => Acetyl-CoA. Pyruvate + CoA + NAD+ <=> Acetyl-CoA + CO2 + NADH + H+ (R00209, EC 1.2.1.104). Catalysed by pyruvate dehydrogenase E1 component: pdhA1, pdhA2, aceE; dihydrolipoyl dehydrogenase: pdhL (H16_A1377), odhL (H16_A2323), h16_B1098 (H16_B1098); pyruvate dehydrogenase E2 component (dihydrolipoyllysine-residue acetyltransferase): pdhB, acoC.
4. Enzyme N6-(dihydrolipoyl)lysine <=> Enzyme N6-(lipoyl)lysine. Enzyme N6-(dihydrolipoyl)lysine + NAD+ <=> Enzyme N6-(lipoyl)lysine + NADH + H+ (R07618, EC 1.8.1.4). Catalysed by dihydrolipoyl dehydrogenase: pdhL, odhL, h16_B1098.

Phosphate acetyltransferase-acetate kinase pathway, acetyl-CoA => acetate (module M00579, complete in this genome):
1. Acetyl-CoA <=> Acetyl phosphate. Acetyl-CoA + Orthophosphate <=> CoA + Acetyl phosphate (R00230, EC 2.3.1.8). Catalysed by phosphate acetyltransferase: pta1 (H16_B1631), pta2 (H16_B1871).
2. Acetyl phosphate <=> Acetate. ATP + Acetate <=> ADP + Acetyl phosphate (R00315, EC 2.7.2.1). Catalysed by acetate kinase: ackA2 (H16_A0670), ackA (H16_B1630).

CAM (Crassulacean acid metabolism), dark (module M00168, complete in this genome):
1. Phosphoenolpyruvate + CO2 => Oxaloacetate. Orthophosphate + Oxaloacetate <=> H2O + Phosphoenolpyruvate + CO2 (R00345, EC 4.1.1.31). Catalysed by phosphoenolpyruvate carboxylase: ppc (H16_A2921).
2. Oxaloacetate <=> (S)-Malate. (S)-Malate + NAD+ <=> Oxaloacetate + NADH + H+ (R00342, EC 1.1.1.37). Catalysed by malate dehydrogenase: mdh1 (H16_A2634).

Further reactions:
* (S)-Malate <=> Pyruvate + CO2. (S)-Malate + NADP+ <=> Pyruvate + CO2 + NADPH + H+ (R00216, EC 1.1.1.40). Catalysed by malate dehydrogenase (oxaloacetate-decarboxylating)(NADP+): maeB (H16_A1002), maeA (H16_A3153).
* Pyruvate <=> Phosphoenolpyruvate. ATP + Pyruvate + H2O <=> AMP + Phosphoenolpyruvate + Orthophosphate (R00199, EC 2.7.9.2). Catalysed by pyruvate, water dikinase: ppsA (H16_A2038).
* Phosphoenolpyruvate => Pyruvate. ATP + Pyruvate <=> ADP + Phosphoenolpyruvate (R00200, EC 2.7.1.40). Catalysed by pyruvate kinase: pyk1 (H16_A0567), pyk2 (H16_A3602), pyk3 (H16_B0961).
* Acetyl phosphate => Acetate. Acetyl phosphate + H2O <=> Acetate + Orthophosphate (R00317, EC 3.6.1.7). Catalysed by acylphosphatase: acyP (H16_A3325).
* Acetate <=> Acetyl-CoA. ATP + Acetate + CoA <=> ADP + Acetyl-CoA + Orthophosphate (R00229, EC 6.2.1.13). Catalysed by acetate---CoA ligase (ADP-forming): h16_B0358 (H16_B0358), pimA (H16_B0370), h16_B0404 (H16_B0404), h16_B0928 (H16_B0928).
* Acetate <=> Acetyl adenylate. ATP + Acetate <=> Diphosphate + Acetyl adenylate (R00316, EC 6.2.1.1). Catalysed by acetyl-CoA synthetase: h16_A1197 (H16_A1197), h16_A1616 (H16_A1616), acoE (H16_A2525), h16_B0834 (H16_B0834), h16_B1102 (H16_B1102).
* Acetyl adenylate <=> Acetyl-CoA. Acetyl adenylate + CoA <=> AMP + Acetyl-CoA (R00236, EC 6.2.1.1). Catalysed by acetyl-CoA synthetase: h16_A1197, h16_A1616, acoE, h16_B0834, h16_B1102.
* Acetyl-CoA => Acetoacetyl-CoA. 2 Acetyl-CoA <=> CoA + Acetoacetyl-CoA (R00238, EC 2.3.1.16, 2.3.1.9). Catalysed by acetyl-CoA C-acetyltransferase: h16_A0170 (H16_A0170), h16_A0867 (H16_A0867), h16_A0868 (H16_A0868), h16_A0872 (H16_A0872), h16_A1297 (H16_A1297), phaA (H16_A1438), bktB (H16_A1445), h16_A1528 (H16_A1528), h16_A1713 (H16_A1713), h16_A1720 (H16_A1720), h16_A1887 (H16_A1887), h16_A2148 (H16_A2148), h16_B0380 (H16_B0380), h16_B0381 (H16_B0381), h16_B0406 (H16_B0406), h16_B0662 (H16_B0662), h16_B0668 (H16_B0668), h16_B0759 (H16_B0759), h16_B1369 (H16_B1369), h16_B1771 (H16_B1771).
* Acetyl-CoA => (S)-Malate. (S)-Malate + CoA <=> Acetyl-CoA + H2O + Glyoxylate (R00472, EC 2.3.3.9). Catalysed by malate synthase: aceB (H16_A2217).
* Pyruvate => Oxaloacetate. ATP + Pyruvate + HCO3- <=> ADP + Orthophosphate + Oxaloacetate (R00344, EC 6.4.1.1). Catalysed by pyruvate carboxylase: pyc (H16_A1251).
* Acetate <=> Acetyl-CoA. Succinyl-CoA + Acetate <=> Acetyl-CoA + Succinate (R10343, EC 2.8.3.18). Catalysed by succinyl-CoA:acetate CoA-transferase: h16_A1358 (H16_A1358).
* Acetyl-CoA => Malonyl-CoA. ATP + Acetyl-CoA + HCO3- <=> ADP + Orthophosphate + Malonyl-CoA (R00742, EC 6.4.1.2). Catalysed by acetyl-CoA carboxylase, biotin carboxylase subunit: accC2 (H16_A3172); acetyl-CoA carboxylase carboxyl transferase subunit alpha: accA1 (H16_A1223); acetyl-CoA carboxylase carboxyl transferase subunit beta: accD (H16_A2611); acetyl-CoA carboxylase biotin carboxyl carrier protein: accB (H16_A3171); acetyl-CoA/propionyl-CoA/long-chain acyl-CoA carboxylase, biotin carboxylase, biotin carboxyl carrier protein: h16_B1757 (H16_B1757).
* Acetyl-CoA <=> Acetate. Acetyl-CoA + Propanoate <=> Acetate + Propanoyl-CoA (R00928, EC 2.8.3.1). Catalysed by propionate CoA-transferase: pct (H16_A2718).
* Acetyl-CoA => alpha-Isopropylmalate. alpha-Isopropylmalate + CoA <=> Acetyl-CoA + 3-Methyl-2-oxobutanoic acid + H2O (R01213, EC 2.3.3.13). Catalysed by 2-isopropylmalate synthase: leuA1 (H16_A1041), leuA2 (H16_B0081).
* (R)-Lactate => Pyruvate. (R)-Lactate + 2 Ferricytochrome c <=> Pyruvate + 2 Ferrocytochrome c + 2 H+ (R00197, EC 1.1.2.4). Catalysed by D-lactate dehydrogenase (cytochrome): dld (H16_A3091).
* (R)-Lactate <=> Pyruvate. (R)-Lactate + NAD+ <=> Pyruvate + NADH + H+ (R00704, EC 1.1.1.28). Catalysed by D-lactate dehydrogenase: ldhA1 (H16_A1681), ldhA2 (H16_A1682).
* Phosphoenolpyruvate => Pyruvate. Nucleoside triphosphate + Pyruvate <=> NDP + Phosphoenolpyruvate (R02320, EC 2.7.1.40). Catalysed by pyruvate kinase: pyk1, pyk2, pyk3.
* Oxaloacetate <=> Phosphoenolpyruvate. GTP + Oxaloacetate <=> GDP + Phosphoenolpyruvate + CO2 (R00431, EC 4.1.1.32). Catalysed by phosphoenolpyruvate carboxykinase (GTP): pepck (H16_A3711).
* Oxaloacetate <=> Phosphoenolpyruvate. ITP + Oxaloacetate <=> IDP + Phosphoenolpyruvate + CO2 (R00726, EC 4.1.1.32). Catalysed by phosphoenolpyruvate carboxykinase (GTP): pepck.
* (S)-Malate <=> Fumarate. (S)-Malate <=> Fumarate + H2O (R01082, EC 4.2.1.2). Catalysed by fumarate hydratase, class I: fumA (H16_A2528); fumarate hydratase, class II: fumC (H16_B0103).
* (S)-Lactate => Pyruvate. (S)-Lactate + 2 Ferricytochrome c <=> Pyruvate + 2 Ferrocytochrome c + 2 H+ (R00196, EC 1.1.2.3). Catalysed by L-lactate dehydrogenase (cytochrome): lldA (H16_B0460), lldD (H16_B1817).
* (S)-Lactate <=> Pyruvate. (S)-Lactate + NAD+ <=> Pyruvate + NADH + H+ (R00703, EC 1.1.1.27). Catalysed by L-lactate dehydrogenase: ldh (H16_A0666).
* Acetaldehyde <=> Acetyl-CoA. Acetaldehyde + CoA + NAD+ <=> Acetyl-CoA + NADH + H+ (R00228, EC 1.2.1.10). Catalysed by acetaldehyde dehydrogenase: h16_A1806 (H16_A1806), mhpF (H16_B0551); acetaldehyde/propanal dehydrogenase: h16_B0596 (H16_B0596).
* Acetaldehyde <=> Acetate. Acetaldehyde + NAD+ + H2O <=> Acetate + NADH + H+ (R00710, EC 1.2.1.3). Catalysed by aldehyde dehydrogenase (NAD+): h16_A0745 (H16_A0745), h16_A1919 (H16_A1919), h16_B0421 (H16_B0421), h16_B0737 (H16_B0737), h16_B1534 (H16_B1534), h16_B1735 (H16_B1735), h16_B1751 (H16_B1751), h16_B1835 (H16_B1835); alcohol / (R,R)-butanediol / aldehyde dehydrogenase: adh (H16_A0757).
* Acetaldehyde <=> Acetate. Acetaldehyde + NADP+ + H2O <=> Acetate + NADPH + H+ (R00711, EC 1.2.1.-). Catalysed by aldehyde dehydrogenase: exaC (H16_B1960).
* Ethanol <=> Acetaldehyde. Ethanol + NAD+ <=> Acetaldehyde + NADH + H+ (R00754, EC 1.1.1.1). Catalysed by S-(hydroxymethyl)glutathione dehydrogenase / alcohol dehydrogenase: adhC (H16_B1195), h16_B1745 (H16_B1745), h16_B2470 (H16_B2470); alcohol dehydrogenase, propanol-preferring: adhP (H16_B1433), PHG229; alcohol dehydrogenase: h16_A0861 (H16_A0861); alcohol / (R,R)-butanediol / aldehyde dehydrogenase: adh.
* (R)-S-Lactoylglutathione => (R)-Lactate. (R)-S-Lactoylglutathione + H2O <=> Glutathione + (R)-Lactate (R01736, EC 3.1.2.6). Catalysed by hydroxyacylglutathione hydrolase: gloB2 (H16_A2464), gloB3 (H16_A3582).
* (R)-Lactaldehyde <=> Methylglyoxal. (R)-Lactaldehyde + NAD+ <=> Methylglyoxal + NADH + H+ (R02527, EC 1.1.1.79). Catalysed by glyoxylate/hydroxypyruvate reductase: h16_A0185 (H16_A0185), serA3 (H16_B0466), serA5 (H16_B0841).
* Methylglyoxal => (R)-Lactate. (R)-Lactate <=> Methylglyoxal + H2O (R09796, EC 4.2.1.130). Catalysed by D-lactate dehydratase / protein deglycase: h16_B1347 (H16_B1347).
* (R)-S-Lactoylglutathione <=> Methylglyoxal. (R)-S-Lactoylglutathione <=> Glutathione + Methylglyoxal (R02530, EC 4.4.1.5). Catalysed by lactoylglutathione lyase: gloA1 (H16_A0517), h16_A2179 (H16_A2179).
* Ethanol <=> Acetaldehyde. Ethanol + 2 Ferricytochrome c <=> 2 Ferrocytochrome c + Acetaldehyde + 2 H+ (R05198, EC 1.1.2.8). Catalysed by alcohol dehydrogenase (cytochrome c): quiA (H16_B1047).

Other genes on the map:
* h16_A2586 (H16_A2586): lactate dehydrogenase or related dehydrogenase [K00090; EC 1.1.1.79, 1.1.1.81, 1.1.1.215]

Modules complete in this genome:
* Phosphate acetyltransferase-acetate kinase pathway, acetyl-CoA => acetate (M00579)
* CAM (Crassulacean acid metabolism), dark (M00168)
* Pyruvate oxidation, pyruvate => acetyl-CoA (M00307)
